A KEGG organism pathway
Organism: Aliivibrio fischeri ES114 (Prokaryotes > Bacteria > other Gammaproteobacteria > Aliivibrio)
The steps and any description are KEGG's general ones. This genome's genes are matched to them by orthology.

## Genes
  rfe (VF_0180): UDP-GlcNAc:undecaprenylphosphate GlcNAc-1-phosphate transferase [K02851; EC 2.7.8.33, 2.7.8.35]

The pathway described above: O-Antigen repeat unit biosynthesis - Aliivibrio fischeri ES114
KEGG pathway vfi00542
Class: Metabolism > Glycan biosynthesis and metabolism
